2702.334 (emmamglass/Gardnerella_Pangenome): Glycerophospholipid metabolism
Organism: Gardnerella vaginalis
8 reactions and 7 genes.
The model file names no subsystems; reactions are grouped by the subsystem or pathway that their identifiers have in BiGG, VMH, KEGG or MetaCyc, so a group may be only a fragment of its pathway.
Identifiers like tts:Ththe16_1193 are KEGG genes, often of other species, which seem to stand in for this genome's matching genes.

1. Phsophatidyl-L-serine carboxy-lyase, EC 4.1.1.65
   ps_BS + H+ ⇌ Phosphatidylethanolamine + CO2  (cytosol)
   Genes: tts:Ththe16_1193

2. cardiolipin synthase, EC 2.7.8.-
   2 Phosphatidylglycerol ⇌ Cardiolipin + Glycerol  (cytosol)
   Genes: xph:XppCFBP6546_13635

3. Cdp-Diacylglycerol:Phosphatidylglycerol 3-Phosphatidyltransferase, EC 2.7.8.-
   CDP-diacylglycerol + Phosphatidylglycerol ⇌ Cardiolipin + CMP + H+  (cytosol)
   Genes: gva:HMPREF0424_0802

4. CTP:phosphatidate cytidyltransferase, EC 2.7.7.41
   CTP + 1,2-diacyl-sn-glycerol 3-phosphate ⇌ PPi + CDP-diacylglycerol  (cytosol)
   Genes: gva:HMPREF0424_0805

5. CDPdiacylglycerol:sn-glycerol-3-phosphate 3-phosphatidyltransferase, EC 2.7.8.5
   Glycerol-3-phosphate + CDP-diacylglycerol ⇌ Phosphatidylglycerophosphate + CMP + H+  (cytosol)
   Genes: gva:HMPREF0424_0840 or gva:HMPREF0424_1023

6. 1.1.1.8-RXN, EC 1.1.1.94
   NAD + Glycerol-3-phosphate ⇌ NADH + H+ + Glycerone-phosphate  (cytosol)
   Genes: gva:HMPREF0424_1234

7. Glycerol-3-Phosphate Dehydrogenase (Nad(P)+)-(Nadp), EC 1.1.1.94
   NADP + Glycerol-3-phosphate ⇌ NADPH + H+ + Glycerone-phosphate  (cytosol)
   Genes: gva:HMPREF0424_1234

8. 2,3-bis-(O-phytanyl)-sn-glycerol 1-phosphate:acceptor oxidoreductase, EC 1.3.99.34
   A + (2S)-2,3-bis{[(3R,7R,11R)-3,7,11,15-tetramethylhexadecyl]oxy}propyl phosphate ⇌ 2,3-Bis-O-(geranylgeranyl)glycerol 1-phosphate + AH2  (cytosol)

Genes: tts:Ththe16_1193, xph:XppCFBP6546_13635, gva:HMPREF0424_0802, gva:HMPREF0424_0805, gva:HMPREF0424_1234, gva:HMPREF0424_0840, gva:HMPREF0424_1023